Pathway: Metabolic pathways - Candidatus Nitrosoglobus terrae (part 5 of 6)
KEGG pathway ntt01100
Organism: Candidatus Nitrosoglobus terrae (Prokaryotes > Bacteria > other Gammaproteobacteria > Nitrosoglobus)
The steps and any description are KEGG's general ones. This genome's genes are matched to them by orthology.

Further reactions
- Formylmethanofuran <=> 5-Formyl-5,6,7,8-tetrahydromethanopterin. Formylmethanofuran + 5,6,7,8-Tetrahydromethanopterin <=> Methanofuran + 5-Formyl-5,6,7,8-tetrahydromethanopterin (R03390, EC 2.3.1.101). Catalysed by formylmethanofuran--tetrahydromethanopterin N-formyltransferase: TAO_0008.
- N-Acetyl-L-citrulline <=> L-Citrulline. N-Acetyl-L-citrulline + H2O <=> Acetate + L-Citrulline (R09107, EC 3.5.1.16). Catalysed by acetylornithine deacetylase: TAO_1580.
- Anthraniloyl-CoA <=> 2-Methylquinolin-4-ol. Anthraniloyl-CoA + 2 Malonyl-CoA <=> 2-Methylquinolin-4-ol + 3 CO2 + 3 CoA (R12049, EC 2.3.1.-). Catalysed by acyl carrier protein: TAO_1044.
- Indoleglycerol phosphate <=> Indole. Indoleglycerol phosphate <=> Indole + D-Glyceraldehyde 3-phosphate (R02340, EC 4.2.1.20). Catalysed by tryptophan synthase alpha chain: TAO_1374; tryptophan synthase beta chain: TAO_1375.
- Nitric oxide <=> Nitrous oxide. 2 Nitric oxide + 2 Ferrocytochrome c + 2 H+ <=> Nitrous oxide + 2 Ferricytochrome c + H2O (R00294, EC 1.7.2.5). Catalysed by nitric oxide reductase subunit B: TAO_0114.
- Acetate <=> Acetyl phosphate. ATP + Acetate <=> ADP + Acetyl phosphate (R00315, EC 2.7.2.1). Catalysed by acetate kinase: TAO_1344.
- Acetate <=> Acetyl-CoA. ATP + Acetate + CoA <=> AMP + Diphosphate + Acetyl-CoA (R00235, EC 6.2.1.1). Catalysed by acetyl-CoA synthetase: TAO_0928.
- 5,10-Methylenetetrahydrofolate <=> 5-Methyltetrahydrofolate. 5-Methyltetrahydrofolate + NAD+ <=> 5,10-Methylenetetrahydrofolate + NADH + H+ (R07168, EC 1.5.1.54). Catalysed by methylenetetrahydrofolate reductase (NADH): TAO_0514.
- 3-Phosphonopyruvate <=> Phosphonoacetaldehyde. 3-Phosphonopyruvate <=> Phosphonoacetaldehyde + CO2 (R04053, EC 4.1.1.82). Catalysed by phosphonopyruvate decarboxylase: TAO_1302.
- L-Tryptophan <=> Tryptamine. L-Tryptophan <=> Tryptamine + CO2 (R00685, EC 4.1.1.105, 4.1.1.28). Catalysed by aromatic-L-amino-acid/L-tryptophan decarboxylase: TAO_0198.
- L-Threonine <=> 2-Oxobutanoate. L-Threonine <=> 2-Oxobutanoate + Ammonia (R00996, EC 4.3.1.19). Catalysed by threonine dehydratase: TAO_0529.
- 7,8-Dihydroneopterin 3'-triphosphate <=> 6-Pyruvoyltetrahydropterin. 7,8-Dihydroneopterin 3'-triphosphate <=> 6-Pyruvoyltetrahydropterin + Triphosphate (R04286, EC 4.2.3.12). Catalysed by 6-pyruvoyltetrahydropterin/6-carboxytetrahydropterin synthase: TAO_0727.
- Ammonia <=> L-Glutamine. ATP + L-Glutamate + Ammonia <=> ADP + Orthophosphate + L-Glutamine (R00253, EC 6.3.1.2). Catalysed by glutamine synthetase: TAO_0543.
- O-Phospho-L-homoserine <=> L-Threonine. O-Phospho-L-homoserine + H2O <=> L-Threonine + Orthophosphate (R01466, EC 4.2.3.1). Catalysed by threonine synthase: TAO_1477.
- L-Serine <=> Pyruvate. L-Serine <=> Pyruvate + Ammonia (R00220, EC 4.3.1.19). Catalysed by threonine dehydratase: TAO_0529.
- 8-Amino-7-(carboxyamino)nonanoate <=> Dethiobiotin. 8-Amino-7-(carboxyamino)nonanoate + ATP <=> Dethiobiotin + ADP + Orthophosphate (R12934, EC 6.3.3.3). Catalysed by dethiobiotin synthetase: TAO_0605.
- L-Glutamate + L-Cysteine <=> gamma-L-Glutamyl-L-cysteine. ATP + L-Glutamate + L-Cysteine <=> ADP + Orthophosphate + gamma-L-Glutamyl-L-cysteine (R00894, EC 6.3.2.2). Catalysed by glutamate---cysteine ligase: TAO_0967.
- L-Histidine <=> Hercynine. L-Histidine + 3 S-Adenosyl-L-methionine + H+ <=> Hercynine + 3 S-Adenosyl-L-homocysteine (R01169, EC 2.1.1.44). Catalysed by L-histidine Nalpha-methyltransferase: TAO_0734.
- 1D-myo-Inositol 3-phosphate <=> myo-Inositol. 1D-myo-Inositol 3-phosphate + H2O <=> myo-Inositol + Orthophosphate (R01187, EC 3.1.3.25). Catalysed by myo-inositol-1(or 4)-monophosphatase: TAO_0576, TAO_0853.
- L-Arginine <=> Agmatine. L-Arginine <=> Agmatine + CO2 (R00566, EC 4.1.1.19). Catalysed by arginine decarboxylase: TAO_0264.
- 5-Hydroxy-L-tryptophan <=> Serotonin. 5-Hydroxy-L-tryptophan <=> Serotonin + CO2 (R02701, EC 4.1.1.28). Catalysed by aromatic-L-amino-acid/L-tryptophan decarboxylase: TAO_0198.
- 3,4-Dihydroxy-L-phenylalanine <=> Dopamine. 3,4-Dihydroxy-L-phenylalanine <=> Dopamine + CO2 (R02080, EC 4.1.1.28). Catalysed by aromatic-L-amino-acid/L-tryptophan decarboxylase: TAO_0198.
- UDP-alpha-D-galactose <=> UDP-glucose. UDP-glucose <=> UDP-alpha-D-galactose (R00291, EC 5.1.3.2). Catalysed by UDP-glucose 4-epimerase: TAO_1137.
- 1-Acyl-sn-glycerol 3-phosphate <=> Phosphatidate. Phosphatidate + CoA <=> 1-Acyl-sn-glycerol 3-phosphate + Acyl-CoA (R02241, EC 2.3.1.51). Catalysed by 1-acyl-sn-glycerol-3-phosphate acyltransferase: TAO_0152, TAO_0627.
- (S)-1-Pyrroline-5-carboxylate <=> L-Proline. L-Proline + NAD+ <=> (S)-1-Pyrroline-5-carboxylate + NADH + H+ (R01248, EC 1.5.1.2). Catalysed by pyrroline-5-carboxylate reductase: TAO_0075.
- Prephenate <=> Phenylpyruvate. Prephenate <=> Phenylpyruvate + H2O + CO2 (R01373, EC 4.2.1.51). Catalysed by chorismate mutase / prephenate dehydratase: TAO_0866.
- Phenylpyruvate <=> L-Phenylalanine. L-Phenylalanine + 2-Oxoglutarate <=> Phenylpyruvate + L-Glutamate (R00694, EC 2.6.1.1, 2.6.1.9). Catalysed by aspartate aminotransferase: TAO_1337; histidinol-phosphate aminotransferase: TAO_0867, TAO_1606.
- L-Arogenate <=> L-Phenylalanine. L-Arogenate <=> L-Phenylalanine + H2O + CO2 (R00691, EC 4.2.1.51). Catalysed by chorismate mutase / prephenate dehydratase: TAO_0866.
- N-Acylsphingosine <=> Glucosylceramide. UDP-glucose + N-Acylsphingosine <=> UDP + Glucosylceramide (R01497, EC 2.4.1.80). Catalysed by ceramide glucosyltransferase: TAO_1020.
- Methane <=> Methanol. Methane + Hydroquinone + Oxygen <=> Methanol + Quinone + H2O (R09518, EC 1.14.18.3). Catalysed by methane monooxygenase subunit A: amoA (TAO_1521); methane/ammonia monooxygenase subunit B: amoB; methane/ammonia monooxygenase subunit C: amoC.
- Thiosulfate <=> Tetrathionate. 2 Thiosulfate + 2 Ferricytochrome c <=> Tetrathionate + 2 Ferrocytochrome c (R00029, EC 1.8.2.2). Catalysed by thiosulfate dehydrogenase: TAO_1755.
- UDP-N-acetyl-alpha-D-glucosamine <=> UDP-N-acetyl-D-mannosamine (R00420, EC 5.1.3.14). Catalysed by UDP-N-acetylglucosamine 2-epimerase (non-hydrolysing): TAO_1220.
- Hexadecanoic acid <=> Palmitoyl-CoA. ATP + Hexadecanoic acid + CoA <=> AMP + Palmitoyl-CoA + Diphosphate (R01280, EC 6.2.1.3). Catalysed by long-chain-fatty-acid---CoA ligase: TAO_1063.
- Ubiquinone + NADH + H+ => Ubiquinol + NAD+. Ubiquinone + NADH + H+ + 4 H+ <=> Ubiquinol + NAD+ + 4 H+ (R11945, EC 7.1.1.2). Catalysed by NADH-quinone oxidoreductase subunit A: TAO_0407; NADH-quinone oxidoreductase subunit B: TAO_0408; NADH-quinone oxidoreductase subunit C: TAO_0409; NADH-quinone oxidoreductase subunit D: TAO_0410; NADH-quinone oxidoreductase subunit E: TAO_0411; NADH-quinone oxidoreductase subunit F: TAO_0412; NADH-quinone oxidoreductase subunit G: TAO_0413; NADH-quinone oxidoreductase subunit H: TAO_0414; NADH-quinone oxidoreductase subunit I: TAO_0415; NADH-quinone oxidoreductase subunit J: TAO_0416; NADH-quinone oxidoreductase subunit K: TAO_0417; NADH-quinone oxidoreductase subunit L: TAO_0418; NADH-quinone oxidoreductase subunit M: TAO_0419; NADH-quinone oxidoreductase subunit N: TAO_0420.
- D-Ribose 5-phosphate <=> 5-Phospho-alpha-D-ribose 1-diphosphate. ATP + D-Ribose 5-phosphate <=> AMP + 5-Phospho-alpha-D-ribose 1-diphosphate (R01049, EC 2.7.6.1). Catalysed by ribose-phosphate pyrophosphokinase: TAO_1805.
- 2-Oxoadipate <=> Glutaryl-CoA. 2-Oxoadipate + CoA + NAD+ <=> Glutaryl-CoA + CO2 + NADH + H+ (R01933, EC 1.2.1.-). Catalysed by dihydrolipoyl dehydrogenase: TAO_1275, TAO_1319; 2-oxoglutarate dehydrogenase E2 component (dihydrolipoamide succinyltransferase): TAO_1663.
- Presqualene diphosphate <=> 4,4'-Diapophytoene. Presqualene diphosphate <=> 4,4'-Diapophytoene + Diphosphate (R09793, EC 2.5.1.96). Catalysed by 4,4'-diapophytoene synthase: TAO_1297.
- Malonyl-[acyl-carrier protein] + Hexadecanoyl-[acp] <=> 3-Oxostearoyl-[acp]. Hexadecanoyl-[acp] + Malonyl-[acyl-carrier protein] <=> 3-Oxostearoyl-[acp] + Acyl-carrier protein + CO2 (R07762, EC 2.3.1.179). Catalysed by 3-oxoacyl-[acyl-carrier-protein] synthase II: TAO_1043.
- 3-Oxostearoyl-[acp] <=> (3R)-3-Hydroxyoctadecanoyl-[acyl-carrier protein]. 3-Oxostearoyl-[acp] + NADPH + H+ <=> (3R)-3-Hydroxyoctadecanoyl-[acyl-carrier protein] + NADP+ (R07763, EC 1.1.1.100). Catalysed by 3-oxoacyl-[acyl-carrier protein] reductase: TAO_1045.
- (3R)-3-Hydroxyoctadecanoyl-[acyl-carrier protein] <=> (2E)-Octadecenoyl-[acp]. (3R)-3-Hydroxyoctadecanoyl-[acyl-carrier protein] <=> (2E)-Octadecenoyl-[acp] + H2O (R07764, EC 2.3.1.-, 4.2.1.-). Catalysed by 3-hydroxyacyl-[acyl-carrier-protein] dehydratase: TAO_0721.
- (2E)-Octadecenoyl-[acp] <=> Octadecanoyl-[acyl-carrier protein]. (2E)-Octadecenoyl-[acp] + NADH + H+ <=> Octadecanoyl-[acyl-carrier protein] + NAD+ (R07765, EC 1.3.1.9). Catalysed by enoyl-[acyl-carrier protein] reductase I: TAO_1465.
- Retinol <=> Retinal. Retinol + NAD+ <=> Retinal + NADH + H+ (R02124, EC 1.1.1.1). Catalysed by S-(hydroxymethyl)glutathione dehydrogenase / alcohol dehydrogenase: TAO_1182.
- CoA <=> Acyl-carrier protein. CoA + Apo-[acyl-carrier protein] <=> Adenosine 3',5'-bisphosphate + Acyl-carrier protein (R01625, EC 2.7.8.7). Catalysed by holo-[acyl-carrier protein] synthase: TAO_0703.
- Pantetheine 4'-phosphate <=> Dephospho-CoA. Dephospho-CoA + H2O <=> Pantetheine 4'-phosphate + AMP (R03036, EC 3.6.1.9). Catalysed by nucleoside triphosphate diphosphatase: TAO_0925.
- L-Glutamate <=> L-Glutamine. L-Glutamine + H2O <=> L-Glutamate + Ammonia (R00256, EC 6.3.5.5). Catalysed by carbamoyl-phosphate synthase large subunit: TAO_0399; carbamoyl-phosphate synthase small subunit: TAO_0398.
- (4R)-4-Hydroxy-2-oxoglutarate <=> L-erythro-4-Hydroxyglutamate. L-erythro-4-Hydroxyglutamate + 2-Oxoglutarate <=> (4R)-4-Hydroxy-2-oxoglutarate + L-Glutamate (R05052, EC 2.6.1.1). Catalysed by aspartate aminotransferase: TAO_1337.
- (4R)-4-Hydroxy-2-oxoglutarate <=> L-erythro-4-Hydroxyglutamate. D-Aspartate + (4R)-4-Hydroxy-2-oxoglutarate <=> Oxaloacetate + L-erythro-4-Hydroxyglutamate (R05053, EC 2.6.1.21). Catalysed by D-alanine transaminase: TAO_0561.
- Glyoxylate <=> Glycolate. Glycolate + Acceptor <=> Glyoxylate + Reduced acceptor (R00476, EC 1.1.99.14). Catalysed by glycolate dehydrogenase FAD-linked subunit: TAO_1294; glycolate dehydrogenase FAD-binding subunit: TAO_0908; glycolate dehydrogenase iron-sulfur subunit: TAO_0891, TAO_1461.
- L-Serine + Glyoxylate <=> Glycine + Hydroxypyruvate. L-Serine + Pyruvate <=> Hydroxypyruvate + L-Alanine (R00585, EC 2.6.1.51). Catalysed by alanine-glyoxylate transaminase / serine-glyoxylate transaminase / serine-pyruvate transaminase: TAO_1292.
- Acetate <=> Acetyl adenylate. ATP + Acetate <=> Diphosphate + Acetyl adenylate (R00316, EC 6.2.1.1). Catalysed by acetyl-CoA synthetase: TAO_0928.
- Acetyl adenylate <=> Acetyl-CoA. Acetyl adenylate + CoA <=> AMP + Acetyl-CoA (R00236, EC 6.2.1.1). Catalysed by acetyl-CoA synthetase: TAO_0928.
- Pyruvate <=> Acetyl-CoA. Pyruvate + CoA + NAD+ <=> Acetyl-CoA + CO2 + NADH + H+ (R00209, EC 1.2.1.104). Catalysed by pyruvate dehydrogenase E1 component subunit alpha: TAO_1277; pyruvate dehydrogenase E1 component subunit beta: TAO_1276; dihydrolipoyl dehydrogenase: TAO_1275, TAO_1319.
- L-Cysteate <=> 3-Sulfopyruvate. L-Cysteate + 2-Oxoglutarate <=> 3-Sulfopyruvate + L-Glutamate (R02433, EC 2.6.1.1). Catalysed by aspartate aminotransferase: TAO_1337.
- Pyruvate <=> D-Alanine. D-Alanine + 2-Oxoglutarate <=> Pyruvate + D-Glutamate (R01148, EC 2.6.1.21). Catalysed by D-alanine transaminase: TAO_0561.
- D-Alanine <=> D-Alanyl-D-alanine. ATP + 2 D-Alanine <=> ADP + Orthophosphate + D-Alanyl-D-alanine (R01150, EC 6.3.2.4). Catalysed by D-alanine-D-alanine ligase: TAO_0229.
- Pyruvate <=> D-Alanine. D-Amino acid + Pyruvate <=> 2-Oxo acid + D-Alanine (R01344, EC 2.6.1.21). Catalysed by D-alanine transaminase: TAO_0561.
- Pyruvate <=> Mercaptopyruvate. Mercaptopyruvate + Thioredoxin <=> Hydrogen sulfide + Pyruvate + Thioredoxin disulfide (R03105, EC 2.8.1.2). Catalysed by thiosulfate/3-mercaptopyruvate sulfurtransferase: TAO_0884.
- 3-Sulfinylpyruvate <=> 3-Sulfino-L-alanine. 3-Sulfino-L-alanine + 2-Oxoglutarate <=> 3-Sulfinylpyruvate + L-Glutamate (R02619, EC 2.6.1.1). Catalysed by aspartate aminotransferase: TAO_1337.
- L-Cysteine + [Enzyme]-cysteine <=> [Enzyme]-S-sulfanylcysteine. [Enzyme]-cysteine + L-Cysteine <=> [Enzyme]-S-sulfanylcysteine + L-Alanine (R07460, EC 2.8.1.7). Catalysed by cysteine desulfurase: TAO_1005.
- Mercaptopyruvate <=> L-Cysteine. L-Cysteine + 2-Oxoglutarate <=> Mercaptopyruvate + Glutamate (R00896, EC 2.6.1.1). Catalysed by aspartate aminotransferase: TAO_1337.
- Phosphoenolpyruvate <=> Pyruvate. Nucleoside triphosphate + Pyruvate <=> NDP + Phosphoenolpyruvate (R02320, EC 2.7.1.40). Catalysed by pyruvate kinase: TAO_0388, TAO_0985.
- Oxaloacetate <=> L-Aspartate. L-Aspartate + H2O + Oxygen <=> Oxaloacetate + Ammonia + Hydrogen peroxide (R00357, EC 1.4.3.16). Catalysed by L-aspartate oxidase: TAO_1489.
- Glyoxylate <=> Glycolate. Glycolate + NAD+ <=> Glyoxylate + NADH + H+ (R00717, EC 1.1.1.29). Catalysed by glycerate dehydrogenase: TAO_0731.
- 2-Oxoglutarate <=> Succinyl-CoA. 2-Oxoglutarate + CoA + NAD+ <=> Succinyl-CoA + CO2 + NADH + H+ (R08549, EC 1.2.1.105). Catalysed by 2-oxoglutarate dehydrogenase E1 component: TAO_1664; dihydrolipoyl dehydrogenase: TAO_1275, TAO_1319; 2-oxoglutarate dehydrogenase E2 component (dihydrolipoamide succinyltransferase): TAO_1663.
- 5'-Methylthioadenosine <=> 5'-S-Methyl-5'-thioinosine. 5'-Methylthioadenosine + H2O <=> 5'-S-Methyl-5'-thioinosine + Ammonia (R09660, EC 3.5.4.31). Catalysed by 5-methylthioadenosine/S-adenosylhomocysteine deaminase: TAO_0686.
- 5'-S-Methyl-5'-thioinosine <=> S-Methyl-5-thio-D-ribose 1-phosphate. 5'-S-Methyl-5'-thioinosine + Orthophosphate <=> Hypoxanthine + S-Methyl-5-thio-D-ribose 1-phosphate (R09668, EC 2.4.2.44). Catalysed by 5'-methylthioinosine phosphorylase: TAO_0458.
- (S)-3-Hydroxyisobutyrate <=> (S)-Methylmalonate semialdehyde. (S)-3-Hydroxyisobutyrate + NAD+ <=> (S)-Methylmalonate semialdehyde + NADH + H+ (R05066, EC 1.1.1.31). Catalysed by 3-hydroxyisobutyrate dehydrogenase: TAO_1135.
- D-Phenylalanine <=> Phenylpyruvate. D-Phenylalanine + 2-Oxoglutarate <=> Phenylpyruvate + D-Glutamate (R01582, EC 2.6.1.21). Catalysed by D-alanine transaminase: TAO_0561.
- L-Phenylalanine <=> Phenethylamine. L-Phenylalanine <=> Phenethylamine + CO2 (R00699, EC 4.1.1.28). Catalysed by aromatic-L-amino-acid/L-tryptophan decarboxylase: TAO_0198.
- Itaconate <=> Itaconyl-CoA. ATP + Itaconate + CoA <=> ADP + Orthophosphate + Itaconyl-CoA (R02404, EC 6.2.1.5). Catalysed by succinyl-CoA synthetase alpha subunit: TAO_0571; succinyl-CoA synthetase beta subunit: TAO_0570.
- D-Fructose 6-phosphate <=> D-Fructose 1,6-bisphosphate. Diphosphate + D-Fructose 6-phosphate <=> Orthophosphate + D-Fructose 1,6-bisphosphate (R00764, EC 2.7.1.90). Catalysed by ATP-dependent phosphofructokinase / diphosphate-dependent phosphofructokinase: TAO_0243.
- D-Ribulose 5-phosphate <=> D-Ribulose. ATP + D-Ribulose <=> ADP + D-Ribulose 5-phosphate (R01526, EC 2.7.1.47). Catalysed by D-ribulokinase: TAO_0950.
- GTP <=> GMP. GTP + H2O <=> GMP + Diphosphate (R00426, EC 3.6.1.9). Catalysed by nucleoside triphosphate diphosphatase: TAO_0925.
- GTP <=> Guanosine 3'-diphosphate 5'-triphosphate. ATP + GTP <=> AMP + Guanosine 3'-diphosphate 5'-triphosphate (R00429, EC 2.7.6.5). Catalysed by GTP pyrophosphokinase: TAO_1314; GTP diphosphokinase / guanosine-3',5'-bis(diphosphate) 3'-diphosphatase: TAO_0595.
- Guanosine 3',5'-bis(diphosphate) <=> GDP. Guanosine 3',5'-bis(diphosphate) + H2O <=> GDP + Diphosphate (R00336, EC 3.1.7.2). Catalysed by GTP diphosphokinase / guanosine-3',5'-bis(diphosphate) 3'-diphosphatase: TAO_0595.
- GDP <=> GTP. GTP + Pyruvate <=> GDP + Phosphoenolpyruvate (R00430, EC 2.7.1.40). Catalysed by pyruvate kinase: TAO_0388, TAO_0985.
- Guanine <=> GMP. GMP + Diphosphate <=> Guanine + 5-Phospho-alpha-D-ribose 1-diphosphate (R01229, EC 2.4.2.8). Catalysed by hypoxanthine phosphoribosyltransferase: TAO_0457.
- Xanthine <=> Xanthosine 5'-phosphate. Xanthosine 5'-phosphate + Diphosphate <=> Xanthine + 5-Phospho-alpha-D-ribose 1-diphosphate (R02142, EC 2.4.2.8). Catalysed by hypoxanthine phosphoribosyltransferase: TAO_0457.
- Xanthosine 5'-phosphate <=> Xanthosine. Xanthosine 5'-phosphate + H2O <=> Xanthosine + Orthophosphate (R02719, EC 3.1.3.5). Catalysed by 5'-nucleotidase: TAO_1295; 5'/3'-nucleotidase: TAO_0696.
- dGTP <=> dGMP. dGTP + H2O <=> dGMP + Diphosphate (R01855, EC 3.6.1.-). Catalysed by XTP/dITP diphosphohydrolase: TAO_1473.
- Deoxyguanosine <=> dGMP. dGMP + H2O <=> Deoxyguanosine + Orthophosphate (R01968, EC 3.1.3.5). Catalysed by 5'-nucleotidase: TAO_1295; 5'/3'-nucleotidase: TAO_0696.
- Dihydrofolate <=> Folate. Dihydrofolate + NAD+ <=> Folate + NADH + H+ (R02235, EC 1.5.1.3). Catalysed by dihydrofolate reductase: TAO_1781.
- Folate <=> Tetrahydrofolate. Tetrahydrofolate + 2 NAD+ <=> Folate + 2 NADH + 2 H+ (R00937, EC 1.5.1.3). Catalysed by dihydrofolate reductase: TAO_1781.
- Tetrahydrofolate <=> 10-Formyltetrahydrofolate. L-Methionyl-tRNA + 10-Formyltetrahydrofolate <=> Tetrahydrofolate + N-Formylmethionyl-tRNA (R03940, EC 2.1.2.9). Catalysed by methionyl-tRNA formyltransferase: TAO_1647.
- Tetrahydrofolate <=> 5,10-Methenyltetrahydrofolate. 5'-Phosphoribosylglycinamide + 5,10-Methenyltetrahydrofolate + H2O <=> 5'-Phosphoribosyl-N-formylglycinamide + Tetrahydrofolate (R04326, EC 2.1.2.2). Catalysed by phosphoribosylglycinamide formyltransferase 1: TAO_1441.
- Folate <=> Tetrahydrofolate. Tetrahydrofolate + 2 NADP+ <=> Folate + 2 NADPH + 2 H+ (R00940, EC 1.5.1.3). Catalysed by dihydrofolate reductase: TAO_1781.
- Dihydrofolate <=> Folate. Dihydrofolate + NADP+ <=> Folate + NADPH + H+ (R02236, EC 1.5.1.3). Catalysed by dihydrofolate reductase: TAO_1781.
- Thiosulfate <=> Sulfite. Thiosulfate + Cyanide ion <=> Sulfite + Thiocyanate (R01931, EC 2.8.1.1). Catalysed by thiosulfate/3-mercaptopyruvate sulfurtransferase: TAO_0884.
- P1,P4-Bis(5'-adenosyl)tetraphosphate <=> ADP. P1,P4-Bis(5'-adenosyl)tetraphosphate + H2O <=> 2 ADP (R00125, EC 3.6.1.41). Catalysed by bis(5'-nucleosyl)-tetraphosphatase (symmetrical): TAO_1071.
- AMP <=> Adenosine. ATP + Adenosine <=> ADP + AMP (R00185, EC 2.7.1.20). Catalysed by adenosine kinase: TAO_0423.
- Adenosine <=> Adenine. Adenosine + Orthophosphate <=> Adenine + alpha-D-Ribose 1-phosphate (R01561, EC 2.4.2.1). Catalysed by purine-nucleoside/S-methyl-5'-thioadenosine phosphorylase / adenosine deaminase: TAO_1593.
- AMP <=> Adenine. AMP + Diphosphate <=> Adenine + 5-Phospho-alpha-D-ribose 1-diphosphate (R00190, EC 2.4.2.7). Catalysed by adenine phosphoribosyltransferase: TAO_0861.
- ATP <=> AMP. ATP + H2O <=> AMP + Diphosphate (R00087, EC 3.6.1.9). Catalysed by nucleoside triphosphate diphosphatase: TAO_0925.
- dATP <=> dADP. dATP + Pyruvate <=> dADP + Phosphoenolpyruvate (R01138, EC 2.7.1.40). Catalysed by pyruvate kinase: TAO_0388, TAO_0985.
- dADP <=> dAMP. ATP + dAMP <=> ADP + dADP (R01547, EC 2.7.4.3). Catalysed by adenylate kinase: TAO_0242.
- dAMP <=> Deoxyadenosine. dAMP + H2O <=> Deoxyadenosine + Orthophosphate (R02088, EC 3.1.3.5). Catalysed by 5'-nucleotidase: TAO_1295; 5'/3'-nucleotidase: TAO_0696.
- 1-(5'-Phosphoribosyl)-5-amino-4-imidazolecarboxamide <=> 5-Amino-4-imidazolecarboxyamide. 1-(5'-Phosphoribosyl)-5-amino-4-imidazolecarboxamide + Diphosphate <=> 5-Amino-4-imidazolecarboxyamide + 5-Phospho-alpha-D-ribose 1-diphosphate (R04378, EC 2.4.2.7). Catalysed by adenine phosphoribosyltransferase: TAO_0861.
- IMP <=> Hypoxanthine. IMP + Diphosphate <=> Hypoxanthine + 5-Phospho-alpha-D-ribose 1-diphosphate (R01132, EC 2.4.2.8). Catalysed by hypoxanthine phosphoribosyltransferase: TAO_0457.
- Dimethylallyl diphosphate <=> tRNA containing 6-isopentenyladenosine. Dimethylallyl diphosphate + tRNA adenine <=> Diphosphate + tRNA containing 6-isopentenyladenosine (R01122, EC 2.5.1.75). Catalysed by tRNA dimethylallyltransferase: TAO_1677.
- D-Fructose <=> D-Fructose 6-phosphate. ATP + D-Fructose <=> ADP + D-Fructose 6-phosphate (R00760, EC 2.7.1.4). Catalysed by fructokinase: TAO_0368.
- D-Fructose <=> D-Fructose 1-phosphate. ATP + D-Fructose <=> ADP + D-Fructose 1-phosphate (R00866, EC 2.7.1.3). Catalysed by ketohexokinase: TAO_0241.
- D-Fructose 1-phosphate <=> Glycerone phosphate. D-Fructose 1-phosphate <=> Glycerone phosphate + D-Glyceraldehyde (R02568, EC 4.1.2.13). Catalysed by fructose-bisphosphate aldolase, class II: TAO_0389.
- D-Mannose <=> D-Mannose 6-phosphate. Protein N(pi)-phospho-L-histidine + D-Mannose <=> Protein histidine + D-Mannose 6-phosphate (R02630, EC 2.7.1.191). Catalysed by mannose PTS system EIIA component: TAO_1627.
- beta-D-Glucose <=> beta-D-Glucose 6-phosphate. ATP + beta-D-Glucose <=> ADP + beta-D-Glucose 6-phosphate (R01600, EC 2.7.1.2). Catalysed by glucokinase: TAO_1073.
- CTP <=> CMP. CTP + H2O <=> CMP + Diphosphate (R00515, EC 3.6.1.9, 3.6.1.-). Catalysed by nucleoside triphosphate diphosphatase: TAO_0925; nucleoside triphosphate pyrophosphatase: TAO_0537.
- CMP <=> Cytidine. CMP + H2O <=> Cytidine + Orthophosphate (R00511, EC 3.1.3.5). Catalysed by 5'-nucleotidase: TAO_1295; 5'/3'-nucleotidase: TAO_0696.
- CDP <=> CMP. ATP + CMP <=> ADP + CDP (R00512, EC 2.7.4.25). Catalysed by CMP/dCMP kinase: TAO_0871.
- dCTP <=> dUTP. dCTP + H2O <=> dUTP + Ammonia (R02325, EC 3.5.4.13). Catalysed by dCTP deaminase: TAO_1442.
- dUDP <=> dUMP. ATP + dUMP <=> ADP + dUDP (R02098, EC 2.7.4.9). Catalysed by dTMP kinase: TAO_1040.
- D-Lysine <=> 6-Amino-2-oxohexanoate. D-Lysine + 2-Oxo acid <=> 6-Amino-2-oxohexanoate + D-Amino acid (R02851, EC 2.6.1.21). Catalysed by D-alanine transaminase: TAO_0561.
- L-Serine <=> 5,10-Methylenetetrahydromethanopterin. L-Serine + 5,6,7,8-Tetrahydromethanopterin <=> 5,10-Methylenetetrahydromethanopterin + Glycine + H2O (R09099, EC 2.1.2.1). Catalysed by glycine hydroxymethyltransferase: TAO_0735.
- N-Acetyl-D-glucosamine <=> N-Acetyl-alpha-D-glucosamine 1-phosphate. N-Acetyl-D-glucosamine + ATP <=> N-Acetyl-alpha-D-glucosamine 1-phosphate + ADP (R08968, EC 2.7.1.162, 2.7.1.-). Catalysed by N-acetylmuramate 1-kinase: TAO_1551.
- Chitobiose <=> N-Acetyl-D-glucosamine. Chitobiose + H2O <=> 2 N-Acetyl-D-glucosamine (R00022, EC 3.2.1.52). Catalysed by beta-N-acetylhexosaminidase: TAO_0455.
- Uroporphyrinogen I <=> Coproporphyrinogen I. Uroporphyrinogen I <=> Coproporphyrinogen I + 4 CO2 (R04972, EC 4.1.1.37). Catalysed by uroporphyrinogen decarboxylase: TAO_1639.
- Heme <=> Heme O. Heme + H2O + trans,trans-Farnesyl diphosphate <=> Heme O + Diphosphate (R07411, EC 2.5.1.141). Catalysed by heme o synthase: TAO_0054.
- Heme O <=> Heme A. Heme O + H2O + 2 Acceptor <=> Heme A + 2 Reduced acceptor (R07412, EC 1.17.99.9). Catalysed by heme a synthase: TAO_0053.
- Hydroxyproline <=> L-1-Pyrroline-3-hydroxy-5-carboxylate. Hydroxyproline + NAD+ <=> L-1-Pyrroline-3-hydroxy-5-carboxylate + NADH + H+ (R03291, EC 1.5.1.2). Catalysed by pyrroline-5-carboxylate reductase: TAO_0075.
- Hydroxyproline <=> L-1-Pyrroline-3-hydroxy-5-carboxylate. Hydroxyproline + NADP+ <=> L-1-Pyrroline-3-hydroxy-5-carboxylate + NADPH + H+ (R03293, EC 1.5.1.2). Catalysed by pyrroline-5-carboxylate reductase: TAO_0075.
- alpha-D-Ribose 1-phosphate <=> D-Ribose 5-phosphate (R01057, EC 5.4.2.2). Catalysed by phosphoglucomutase: TAO_1363; phosphomannomutase / phosphoglucomutase: TAO_0066.
- UMP <=> UTP. UTP + H2O <=> UMP + Diphosphate (R00662, EC 3.6.1.9, 3.6.1.-). Catalysed by nucleoside triphosphate diphosphatase: TAO_0925; nucleoside triphosphate pyrophosphatase: TAO_0537.
- UMP <=> Uridine. UMP + H2O <=> Uridine + Orthophosphate (R00963, EC 3.1.3.5). Catalysed by 5'-nucleotidase: TAO_1295; 5'/3'-nucleotidase: TAO_0696.
- UMP <=> Uracil. UMP + Diphosphate <=> Uracil + 5-Phospho-alpha-D-ribose 1-diphosphate (R00966, EC 2.4.2.9). Catalysed by pyrimidine operon attenuation protein / uracil phosphoribosyltransferase: TAO_0144.
- Riboflavin <=> FMN. FMN + H2O <=> Riboflavin + Orthophosphate (R00548, EC 3.1.3.102). Catalysed by FMN hydrolase / 5-amino-6-(5-phospho-D-ribitylamino)uracil phosphatase: TAO_1133.
- Thiamin diphosphate <=> Thiamin triphosphate. Thiamin diphosphate + ADP <=> Thiamin triphosphate + AMP (R11319, EC 2.7.4.3). Catalysed by adenylate kinase: TAO_0242.
- 1-Phosphatidyl-D-myo-inositol <=> Inositol 1-phosphate. 1-Phosphatidyl-D-myo-inositol + H2O <=> Inositol 1-phosphate + 1,2-Diacyl-sn-glycerol (R03332, EC 3.1.4.3). Catalysed by phospholipase C: TAO_1633.
- Inositol 1-phosphate <=> myo-Inositol. Inositol 1-phosphate + H2O <=> myo-Inositol + Orthophosphate (R01185, EC 3.1.3.25). Catalysed by myo-inositol-1(or 4)-monophosphatase: TAO_0576, TAO_0853.
- Menaquinone <=> Menaquinol. Menaquinone + H+ + NADH <=> Menaquinol + NAD+ (R02964, EC 1.6.5.2). Catalysed by NAD(P)H dehydrogenase (quinone): TAO_0880.
- 2-Polyprenyl-6-methoxyphenol <=> 2-Polyprenyl-6-methoxy-1,4-benzoquinone. 2-Polyprenyl-6-methoxyphenol + Oxygen <=> 2-Polyprenyl-6-methoxy-1,4-benzoquinone + H2O (R08773, EC 1.14.13.-). Catalysed by 2-octaprenyl-6-methoxyphenol hydroxylase: TAO_0392.
- 2-Polyprenyl-6-methoxy-1,4-benzoquinone <=> 2-Polyprenyl-3-methyl-6-methoxy-1,4-benzoquinone. 2-Polyprenyl-6-methoxy-1,4-benzoquinone + S-Adenosyl-L-methionine <=> 2-Polyprenyl-3-methyl-6-methoxy-1,4-benzoquinone + S-Adenosyl-L-homocysteine (R08774). Catalysed by demethylmenaquinone methyltransferase / 2-methoxy-6-polyprenyl-1,4-benzoquinol methylase: TAO_0641.
- 2-Polyprenyl-3-methyl-6-methoxy-1,4-benzoquinone <=> 2-Polyprenyl-3-methyl-5-hydroxy-6-methoxy-1,4-benzoquinone. 2-Polyprenyl-3-methyl-6-methoxy-1,4-benzoquinone + Reduced acceptor + Oxygen <=> 2-Polyprenyl-3-methyl-5-hydroxy-6-methoxy-1,4-benzoquinone + Acceptor + H2O (R08775, EC 1.14.13.-). Catalysed by 3-demethoxyubiquinol 3-hydroxylase: TAO_1460.
- meso-2,6-Diaminoheptanedioate <=> UDP-N-acetylmuramoyl-L-alanyl-gamma-D-glutamyl-meso-2,6-diaminopimelate. ATP + UDP-N-acetylmuramoyl-L-alanyl-D-glutamate + meso-2,6-Diaminoheptanedioate <=> ADP + Orthophosphate + UDP-N-acetylmuramoyl-L-alanyl-gamma-D-glutamyl-meso-2,6-diaminopimelate (R02788, EC 6.3.2.13). Catalysed by UDP-N-acetylmuramoyl-L-alanyl-D-glutamate--2,6-diaminopimelate ligase: TAO_0221.
